metaCycRxns (SysBioChalmers/RAVEN): lincomycin biosynthesis
Organism: an organism or community that the file does not name
8 reactions.

- O2 + 2 L-Tyrosine → 2 L-Dopa. 1,2-Benzenediol:oxygen oxidoreductase, no gene assigned.
- L-Dopa + O2 → 5-(L-Alanin-3-yl)-2-hydroxy-cis,cis-muconate 6-semialdehyde + H+. 3,4-Dihydroxy-L-phenylalanine:oxygen 2,3-oxidoreductase (EC 1.13.11.30), no gene assigned.
- 5-(L-Alanin-3-yl)-2-hydroxy-cis,cis-muconate 6-semialdehyde → (4Z)-4-[(2E)-3-carboxylato-3-hydroxyprop-2-en-1-ylidene]-3,4-dihydro-2H-pyrrole-2-carboxylate + H+ + H2O. RXN-12854, no gene assigned. PMID 15355345.
- (4Z)-4-[(2E)-3-carboxylato-3-hydroxyprop-2-en-1-ylidene]-3,4-dihydro-2H-pyrrole-2-carboxylate + H+ → 4-(3-carboxy-3-oxo-propenyl)-2,3-dihydro-1H-pyrrole-2-carboxylate. RXN-12855, no gene assigned. PMID 15355345.
- 4-(3-carboxy-3-oxo-propenyl)-2,3-dihydro-1H-pyrrole-2-carboxylate → 1,2,3,6-tetradehydro-propylproline. RXN-12859, no gene assigned.
- 1,2,3,6-tetradehydro-propylproline → 4-propyl-L-proline. RXN-12860, no gene assigned.
- 4-propyl-L-proline + (methylsulfanyl)lincosamide → N-demethyllincomycin + H2O. demethyllincomycin synthase, no gene assigned. PMID 19159920.
- N-demethyllincomycin + S-Adenosyl-L-methionine → S-Adenosyl-homocysteine + lincomycin A + H+. licomycin methyltransferase, no gene assigned. PMID 19159920.